# Cardiolipin Biosynthesis CL(i-15:0/19:0/i-20:0/i-20:0) (PW334044)

Organism: Mus musculus
Category: Metabolic
Propagated by homology from PW247593

## Description
Cardiolipin (CL) is an important component of the inner mitochondrial membrane where it constitutes about 20% of the total lipid composition. It is essential for the optimal function of numerous enzymes that are involved in mitochondrial energy metabolism (Wikipedia). Cardiolipin biosynthesis occurs mainly in the mitochondria, but there also exists an alternative synthesis route for CDP-diacylglycerol that takes place in the endoplasmic reticulum. This second route may supplement this pathway. All membrane-localized enzymes are coloured dark green in the image. First, dihydroxyacetone phosphate (or glycerone phosphate) from glycolysis is used by the cytosolic enzyme glycerol-3-phosphate dehydrogenase [NAD(+)] to synthesize sn-glycerol 3-phosphate. Second, the mitochondrial outer membrane enzyme glycerol-3-phosphate acyltransferase esterifies an acyl-group to the sn-1 position of sn-glycerol 3-phosphate to form 1-acyl-sn-glycerol 3-phosphate (lysophosphatidic acid or LPA). Third, the enzyme 1-acyl-sn-glycerol-3-phosphate acyltransferase converts LPA into phosphatidic acid (PA or 1,2-diacyl-sn-glycerol 3-phosphate) by esterifying an acyl-group to the sn-2 position of the glycerol backbone. PA is then transferred to the inner mitochondrial membrane to continue cardiolipin synthesis. Fourth, magnesium-dependent phosphatidate cytidylyltransferase catalyzes the conversion of PA into CDP-diacylglycerol. Fifth, CDP-diacylglycerol--glycerol-3-phosphate 3-phosphatidyltransferase synthesizes phosphatidylglycerophosphate (PGP). Sixth, phosphatidylglycerophosphatase and protein-tyrosine phosphatase dephosphorylates PGP to form phosphatidylglycerol (PG). Last, cardiolipin synthase catalyzes the synthesis of cardiolipin by transferring a phosphatidyl group from a second CDP-diacylglycerol to PG. It requires a divalent metal cation cofactor.

## Reactions among these elements
1. Dihydroxyacetone phosphate + NADH => Glycerol 3-phosphate + NAD; catalyst: Glycerol-3-phosphate dehydrogenase [NAD(+)], cytoplasmic (Gpd1)
2. Isopentadecanoyl-CoA + Glycerol 3-phosphate => Coenzyme A + LysoPA(i-15:0/0:0); catalyst: Glycerol-3-phosphate acyltransferase

## Proteins
Glycerol-3-phosphate dehydrogenase [NAD(+)], cytoplasmic (Gpd1, P13707); Glycerol-3-phosphate dehydrogenase [NAD(+)], cytoplasmic (Gpd1, Q5DTS5); 1-Acyl-sn-glycerol-3-phosphate acyltransferase epsilon (Agpat5, Q9D1E8); 1-acyl-sn-glycerol-3-phosphate acyltransferase epsilon (Agpat5, Q8CGN6); Phosphatidate cytidylyltransferase 2 (Cds2, Q99L43); Phosphatidate cytidylyltransferase 2 (Cds2, Q6NSU1); CDP-diacylglycerol--glycerol-3-phosphate 3-phosphatidyltransferase, mitochondrial (Pgs1, Q8BHF7); CDP-diacylglycerol--glycerol-3-phosphate 3-phosphatidyltransferase, mitochondrial (Pgs1, Q8R4R7); Phosphatidylglycerophosphatase and protein-tyrosine phosphatase 1 (Ptpmt1, Q66GT5); Phosphatidylglycerophosphatase and protein-tyrosine phosphatase 1 (Ptpmt1, Q9D622); Glycerol-3-phosphate acyltransferase; Cardiolipin synthase

## Genes in the diagram
Gpam, Crls1

## Metabolites
CDP-DG(i-20:0/i-20:0); Coenzyme A; Cytidine monophosphate; Cytidine triphosphate; Dihydroxyacetone phosphate; Glycerol 3-phosphate; Hydrogen Ion; Isopentadecanoyl-CoA; LysoPA(i-15:0/0:0); NAD; NADH; Nonadecanoyl-CoA; PG(16:0/16:0); Phosphate; Pyrophosphate; Water